N-acetylglucosamine degradation I in Faecalibacterium taiwanense
Subsystem of faecalibacterium_taiwanense (brovolia/bacmodel), a genome-scale metabolic model of Faecalibacterium taiwanense. It holds 4 reactions and 2 genes.

- H2O + N-Acetyl-D-glucosamine 6-phosphate → Acetate + D-Glucosamine phosphate in the cytosol. N-Acetyl-D-glucosamine-6-phosphate amidohydrolase (EC 3.5.1.25), encoded by scaffold5_size311984_145.
- H2O + N-Acetyl-D-galactosamine 6-phosphate ⇌ Acetate + D-Galactosamine 6-phosphate in the cytosol. N-Acetyl-D-galactosamine 6-phosphate amidohydrolase (EC 3.5.1.25), encoded by scaffold5_size311984_145.
- H2O + D-Glucosamine phosphate → NH3 + D-fructose-6-phosphate in the cytosol. D-glucosamine-6-phosphate aminohydrolase (ketol isomerizing) (EC 3.5.99.6), encoded by scaffold10_size101087_63.
- H2O + D-Glucosamine phosphate → NH3 + 6-O-phosphonato-beta-D-fructofuranose in the cytosol. D-glucosamine-6-phosphate aminohydrolase (ketol isomerizing) (EC 3.5.99.6), encoded by scaffold10_size101087_63.

Genes: scaffold10_size101087_63, scaffold5_size311984_145